Reactions with no subsystem in an organism or community that the file does not name (part 8 of 16)
Subsystem of gmx (ericamanga/SoybeanSeedModel), a genome-scale metabolic model of an organism or community that the file does not name. It holds 2668 reactions and 6126 genes.

1175. RXN-2622 (RXN_2622_c)
   CoA + trans-5-O-caffeoyl-D-quinate => L-quinate + caffeoyl-CoA  (cytosol)
   Genes: GLYMA.04G040000 or GLYMA.18G029900 or GLYMA.14G061800 or GLYMA.08G110000 or GLYMA.05G152500 or GLYMA.02G254600

1176. RXN-7626 (RXN_7626_c)
   (R)-3-(4-hydroxyphenyl)lactate + 4-coumaryl-CoA => CoA + 4-coumaroyl-4'-hydroxyphenyllactate  (cytosol)

1177. RXN-7628 (RXN_7628_c)
   H+ + NADPH + oxygen + 4-coumaroyl-4'-hydroxyphenyllactate => NADP+ + H2O + caffeoyl-4'-hydroxyphenyllactate  (cytosol)

1178. RXN-7629 (RXN_7629_c)
   H+ + NADPH + oxygen + caffeoyl-4'-hydroxyphenyllactate => NADP+ + H2O + rosmarinate  (cytosol)

1179. RXN-7630 (RXN_7630_c)
   H+ + NADPH + oxygen + 4-coumaroyl-4'-hydroxyphenyllactate => NADP+ + H2O + 4-coumaroyl-3',4'-dihydroxyphenyllactate  (cytosol)

1180. RXN-7631 (RXN_7631_c)
   H+ + NADPH + oxygen + 4-coumaroyl-3',4'-dihydroxyphenyllactate => NADP+ + H2O + rosmarinate  (cytosol)

1181. RXN-8170 (RXN_8170_c)
   4-coumaryl-CoA + cyanidin 3,5-di-O-beta;-D-glucoside => CoA + shisonin  (cytosol)
   Genes: GLYMA.06G041200

1182. RXN-8204 (RXN_8204_c)
   4-coumaryl-CoA + cyanidin-3-O-beta;-D-glucoside => CoA + cyanidin 3-(p-coumaroyl)-glucoside  (cytosol)
   Genes: GLYMA.06G041200

1183. RXN-8205 (RXN_8205_c)
   UDP-alpha;-D-glucose + cyanidin 3-(p-coumaroyl)-glucoside => H+ + UDP + shisonin  (cytosol)

1184. RXN3O-1120 (RXN3O_1120_c)
   NAD + CoA + H2O + 4-coumaryl-CoA => H+ + NADH + acetyl-CoA + 4-hydroxybenzoyl-CoA  (cytosol)

1185. 3.1.2.23-RXN (3_1_2_23_RXN_c)
   H2O + 4-hydroxybenzoyl-CoA => H+ + CoA + 4-hydroxybenzoate  (cytosol)

1186. 2.4.1.194-RXN (2_4_1_194_RXN_c)
   UDP-alpha;-D-glucose + 4-hydroxybenzoate => H+ + UDP + 4-(beta;-D-glucosyloxy)benzoate  (cytosol)
   Genes: GLYMA.07G254900 or GLYMA.02G105100 or GLYMA.02G104900 or GLYMA.02G104700 or GLYMA.02G105300 or GLYMA.11G000500 or GLYMA.02G104800

1187. 4-hydroxybenzoate nonaprenyltransferase (2_5_1_39_RXN_c)
   4-hydroxybenzoate + all-trans-nonaprenyl diphosphate => diphosphate + 3-nonaprenyl-4-hydroxybenzoate  (cytosol)
   Genes: GLYMA.09G272700 or GLYMA.18G216400

1188. 4OHBENZOATE-OCTAPRENYLTRANSFER-RXN (4OHBENZOATE_OCTAPRENYLTRANSFER_RXN_c)
   4-hydroxybenzoate + all-trans-octaprenyl diphosphate => diphosphate + 3-octaprenyl-4-hydroxybenzoate  (cytosol)

1189. RXN-9003 (RXN_9003_c)
   4-hydroxybenzoate + all-trans-hexaprenyl diphosphate => diphosphate + 3-hexaprenyl-4-hydroxybenzoate  (cytosol)

1190. RXN-9222 (RXN_9222_c)
   4-hydroxybenzoate + all-trans-heptaprenyl diphosphate => diphosphate + 3-heptaprenyl-4-hydroxybenzoate  (cytosol)

1191. 4-hydroxybenzoate decaprenyltransferase (RXN_9230_c)
   4-hydroxybenzoate + all-trans-decaprenyl diphosphate => diphosphate + 3-decaprenyl-4-hydroxybenzoate  (cytosol)

1192. RXN-1103 (RXN_1103_c)
   H+ + NADPH + oxygen + 4-coumarate => NADP+ + H2O + trans-caffeate  (cytosol)

1193. RXN-1126 (RXN_1126_c)
   CoA + ATP + trans-caffeate => diphosphate + AMP + caffeoyl-CoA  (cytosol)

1194. RXN-8336 (RXN_8336_c)
   trans-caffeate => cis-caffeate  (cytosol)

1195. RXN_7622_NADP_c
   H+ + NADPH + 4-hydroxyphenylpyruvate => NADP+ + (R)-3-(4-hydroxyphenyl)lactate  (cytosol)
   Genes: GLYMA.15G016100 or GLYMA.07G019900

1196. 3.1.3.74-RXN (3_1_3_74_RXN_c)
   H2O + pyridoxal 5'-phosphate => phosphate + pyridoxal  (cytosol)
   Genes: GLYMA.02G138700 or GLYMA.15G036600 or GLYMA.10G139400 or GLYMA.04G110000 or GLYMA.10G248900 or GLYMA.03G065900 or GLYMA.07G133500 or GLYMA.01G098700 or GLYMA.20G144800 or GLYMA.07G206300 or GLYMA.03G083200 or GLYMA.U037200 or GLYMA.12G061300 or GLYMA.17G192300 or GLYMA.13G337900 or GLYMA.03G225500 or GLYMA.11G137800 or GLYMA.19G222500 or GLYMA.18G182800

1197. PYRIDOXINE-4-DEHYDROGENASE-RXN (PYRIDOXINE_4_DEHYDROGENASE_RXN_c)
   NADP+ + pyridoxine <=> H+ + NADPH + pyridoxal  (cytosol)
   Genes: GLYMA.18G115500 or GLYMA.08G304000 or GLYMA.06G133700

1198. PYRIDOXKIN-RXN (PYRIDOXKIN_RXN_c)
   ATP + pyridoxal => H+ + ADP + pyridoxal 5'-phosphate  (cytosol)
   Genes: GLYMA.11G218700 or GLYMA.18G038600

1199. pyridoxal 5prime;-phosphate synthase (glutamine hydrolyzing) (RXN_12590_c)
   D-glyceraldehyde 3-phosphate + ammonium + D-ribose 5-phosphate => H+ + 4 H2O + phosphate + pyridoxal 5'-phosphate  (cytosol)
   Genes: GLYMA.01G116100 or GLYMA.01G112800 or GLYMA.13G225000 or GLYMA.15G087200 or GLYMA.03G060100

1200. F16BDEPHOS-RXN (F16BDEPHOS_RXN_c)
   H2O + fructose 1,6-bisphosphate => phosphate + beta;-D-fructofuranose 6-phosphate  (cytosol)
   Genes: GLYMA.08G067500 or GLYMA.08G182300 or GLYMA.07G182300 or GLYMA.15G050100 or GLYMA.18G193600 or GLYMA.16G168000 or GLYMA.07G142700 or GLYMA.20G166400 or GLYMA.10G225400

1201. 6-PHOSPHOFRUCTO-2-KINASE-RXN (6_PHOSPHOFRUCTO_2_KINASE_RXN_c)
   ATP + beta;-D-fructofuranose 6-phosphate => H+ + ADP + beta;-D-fructose 2,6-bisphosphate  (cytosol)
   Genes: GLYMA.02G228700 or GLYMA.14G195700 or GLYMA.11G172000 or GLYMA.18G060600 or GLYMA.06G028800 or GLYMA.11G169700 or GLYMA.11G172200

1202. 3.1.3.46-RXN (3_1_3_46_RXN_c)
   H2O + beta;-D-fructose 2,6-bisphosphate => phosphate + beta;-D-fructofuranose 6-phosphate  (cytosol)
   Genes: GLYMA.11G172200 or GLYMA.06G028800 or GLYMA.02G228700 or GLYMA.14G195700 or GLYMA.11G172000 or GLYMA.18G060600 or GLYMA.11G169700

1203. 6PFRUCTPHOS-RXN (6PFRUCTPHOS_RXN_c)
   ATP + beta;-D-fructofuranose 6-phosphate => H+ + ADP + fructose 1,6-bisphosphate  (cytosol)
   Genes: GLYMA.06G243200 or GLYMA.09G161200 or GLYMA.14G073100 or GLYMA.04G030600 or GLYMA.12G016500 or GLYMA.11G108900 or GLYMA.05G224900 or GLYMA.02G040300 or GLYMA.06G088600 or GLYMA.04G086900 or GLYMA.08G280700 or GLYMA.01G005400 or GLYMA.07G126400 or GLYMA.08G199800 or GLYMA.08G031700 or GLYMA.15G020900 or GLYMA.20G195700 or GLYMA.13G353400 or GLYMA.07G014300 or GLYMA.01G024800 or GLYMA.18G145500 or GLYMA.07G269500 or GLYMA.10G194300

1204. MANNPISOM-RXN (MANNPISOM_RXN_c)
   alpha;-D-mannose 6-phosphate <=> beta;-D-fructofuranose 6-phosphate  (cytosol)
   Genes: GLYMA.08G365900 or GLYMA.18G296300 or GLYMA.13G045700 or GLYMA.19G049300

1205. RXN-14812 (RXN_14812_c)
   D-fructose 6-phosphate <=> beta;-D-fructofuranose 6-phosphate  (cytosol)

1206. SUCROSE-PHOSPHATE-SYNTHASE-RXN (SUCROSE_PHOSPHATE_SYNTHASE_RXN_c)
   UDP-alpha;-D-glucose + beta;-D-fructofuranose 6-phosphate => H+ + UDP + sucrose 6F-phosphate  (cytosol)
   Genes: GLYMA.04G110200 or GLYMA.17G109700 or GLYMA.14G029100 or GLYMA.13G161600 or GLYMA.08G308600 or GLYMA.06G323700 or GLYMA.18G108100

1207. SUCROSE-PHOSPHATASE-RXN (SUCROSE_PHOSPHATASE_RXN_c)
   H2O + sucrose 6F-phosphate => phosphate + sucrose  (cytosol)
   Genes: GLYMA.10G120100 or GLYMA.10G086600 or GLYMA.20G070500

1208. Sucrose_tx
   Pumped-PROTON_c <=> H+ + sucrose  (cytosol)

1209. PHOSPHOGLUCMUT-RXN (PHOSPHOGLUCMUT_RXN_c)
   alpha;-D-glucose 1-phosphate <=> beta;-D-glucose 6-phosphate  (cytosol)
   Genes: GLYMA.10G241000 or GLYMA.20G153600

1210. RXN-6182 (RXN_6182_c)
   alpha;-D-glucose 6-phosphate => beta;-D-fructofuranose 6-phosphate  (cytosol)

1211. TREHALOSE6PSYN-RXN (TREHALOSE6PSYN_RXN_c)
   UDP-alpha;-D-glucose + alpha;-D-glucose 6-phosphate => H+ + UDP + alpha;,alpha;-trehalose 6-phosphate  (cytosol)
   Genes: GLYMA.06G184200 or GLYMA.08G120800 or GLYMA.15G210100 or GLYMA.01G031900 or GLYMA.06G275600 or GLYMA.17G067800 or GLYMA.07G169000 or GLYMA.05G036100 or GLYMA.02G086200 or GLYMA.18G136200 or GLYMA.05G163600 or GLYMA.08G288600 or GLYMA.10G270800 or GLYMA.12G234200 or GLYMA.13G092500 or GLYMA.13G264600 or GLYMA.20G120300 or GLYMA.02G033500 or GLYMA.07G172000 or GLYMA.12G129800 or GLYMA.04G180900

1212. TREHALOSEPHOSPHA-RXN (TREHALOSEPHOSPHA_RXN_c)
   H2O + alpha;,alpha;-trehalose 6-phosphate => phosphate + alpha;,alpha;-trehalose  (cytosol)
   Genes: GLYMA.08G137500 or GLYMA.06G318400 or GLYMA.14G171700 or GLYMA.07G165100 or GLYMA.16G025600 or GLYMA.11G239300 or GLYMA.13G088300 or GLYMA.04G103600 or GLYMA.12G005200 or GLYMA.17G138700 or GLYMA.18G018100 or GLYMA.04G237900 or GLYMA.06G104800 or GLYMA.05G179800 or GLYMA.04G119700 or GLYMA.09G231400 or GLYMA.12G146200 or GLYMA.09G146300 or GLYMA.06G126300 or GLYMA.11G168300 or GLYMA.12G129800 or GLYMA.04G180900 or GLYMA.02G086200 or GLYMA.05G036100 or GLYMA.20G120300 or GLYMA.07G172000 or GLYMA.10G270800 or GLYMA.08G288600 or GLYMA.17G067800 or GLYMA.02G033500 or GLYMA.06G275600 or GLYMA.13G092500 or GLYMA.06G184200 or GLYMA.18G136200 or GLYMA.01G031900 or GLYMA.01G092600 or GLYMA.18G108500

1213. TREHALA-RXN (TREHALA_RXN_c)
   H2O + alpha;,alpha;-trehalose => beta;-D-glucose + alpha;-D-glucose  (cytosol)
   Genes: GLYMA.05G219800

1214. fructokinase (FRUCTOKINASE_RXN_c)
   ATP + beta;-D-fructofuranose => H+ + ADP + beta;-D-fructofuranose 6-phosphate  (cytosol)
   Genes: GLYMA.17G182400 or GLYMA.09G144600 or GLYMA.17G257800 or GLYMA.14G218800 or GLYMA.07G124500 or GLYMA.05G110500 or GLYMA.17G156200 or GLYMA.12G021700 or GLYMA.11G015800 or GLYMA.01G226900 or GLYMA.11G095600 or GLYMA.10G034000 or GLYMA.13G120200 or GLYMA.10G240800 or GLYMA.11G127200 or GLYMA.01G109700 or GLYMA.20G153900 or GLYMA.09G266300 or GLYMA.18G224400 or GLYMA.10G176900 or GLYMA.01G062100 or GLYMA.03G074800 or GLYMA.15G029800 or GLYMA.20G213300 or GLYMA.02G120300 or GLYMA.12G051800 or GLYMA.02G245800 or GLYMA.13G344500 or GLYMA.16G200600 or GLYMA.09G148900 or GLYMA.14G215900

1215. KETOHEXOKINASE-RXN (KETOHEXOKINASE_RXN_c)
   ATP + beta;-D-fructofuranose => H+ + ADP + beta;-D-fructofuranose 1-phosphate  (cytosol)
   Genes: GLYMA.10G041500

1216. RXN0-5186 (RXN0_5186_c)
   H2O + beta;-D-fructofuranose 1-phosphate => phosphate + beta;-D-fructofuranose  (cytosol)
   Genes: GLYMA.03G230900 or GLYMA.08G134300 or GLYMA.05G177000 or GLYMA.16G093200

1217. RXN-8287 (RXN_8287_c)
   2 raffinose => stachyose + sucrose  (cytosol)
   Genes: GLYMA.09G273400 or GLYMA.16G220400 or GLYMA.18G215700 or GLYMA.03G002000

1218. RXN-8285 (RXN_8285_c)
   2 verbascose => stachyose + ajugose  (cytosol)
   Genes: GLYMA.09G273400 or GLYMA.16G220400 or GLYMA.18G215700 or GLYMA.03G002000

1219. Verbascose-Degradation (Verbascose_Degradation_c)
   H2O + verbascose => stachyose + alpha;-D-galactose  (cytosol)

1220. GALPMUT-RXN (GALPMUT_RXN_c)
   UDP-alpha;-D-galactose <=> UDP-alpha;-D-galactofuranose  (cytosol)

1221. soyasapogenol B glucuronide galactosyltransferase (RXN_12319_c)
   UDP-alpha;-D-galactose + soyasapogenol B-3-O-beta;-glucuronide => H+ + UDP + soyasaponin III  (cytosol)
   Genes: GLYMA.18G208300 or GLYMA.09G280500 or GLYMA.15G221300 or GLYMA.11G053400 or GLYMA.20G109300 or GLYMA.18G208600 or GLYMA.18G208500 or GLYMA.10G280300 or GLYMA.09G280400 or GLYMA.01G046300 or GLYMA.10G280400 or GLYMA.01G188800 or GLYMA.18G208400 or G-12775

1222. soyasaponinIII rhamnosyltransferase (RXN_12320_c)
   UDP-L-rhamnose + soyasaponin III => H+ + UDP + soyasaponin I  (cytosol)
   Genes: GLYMA.18G148500 or GLYMA.16G033300 or GLYMA.08G181000 or GLYMA.07G067200 or GLYMA.10G104700 or GLYMA.18G148200 or GLYMA.16G033200 or GLYMA.15G051400 or GLYMA.07G067300 or GLYMA.08G277200 or GLYMA.08G278200 or GLYMA.08G277900 or GLYMA.03G103200 or G-12776

1223. RXN-8435 (RXN_8435_c)
   UDP-alpha;-D-galactose + 1D-chiro-inositol => H+ + UDP + fagopyritol B1  (cytosol)
   Genes: G-9692

1224. UDPGLUCEPIM-RXN (UDPGLUCEPIM_RXN_c)
   UDP-alpha;-D-glucose <=> UDP-alpha;-D-galactose  (cytosol)
   Genes: GLYMA.07G237700 or GLYMA.17G035800 or GLYMA.08G023100 or GLYMA.01G225800 or GLYMA.08G011800 or GLYMA.11G017100 or GLYMA.18G145700 or GLYMA.05G204700 or GLYMA.07G271200 or GLYMA.12G162600 or GLYMA.18G211700 or GLYMA.05G217100

1225. 2.7.7.34-RXN (2_7_7_34_RXN_c)
   H+ + GTP + alpha;-D-glucose 1-phosphate => diphosphate + GDP-alpha;-D-glucose  (cytosol)

1226. CELLULOSE_SYNTHASE_GDP_FORMING_RXN_c
   GDP-alpha;-D-glucose => H+ + GDP + (1,4-beta-D-glucosyl)n  (cytosol)
   Genes: GLYMA.16G165900 or GLYMA.08G145600 or GLYMA.02G080900 or GLYMA.10G223500 or GLYMA.05G187300 or GLYMA.18G098100

1227. RXN-10786 (RXN_10786_c)
   phosphate + GDP-alpha;-D-glucose => H+ + GDP + glucose-1-phosphate  (cytosol)
   Genes: GLYMA.02G292800 or GLYMA.18G092900 or GLYMA.08G319500 or GLYMA.14G021800

1228. GDP-alpha;-D-glucose 2-epimerase (RXN4FS_14_c)
   GDP-alpha;-D-glucose <=> GDP-alpha;-D-mannose  (cytosol)

1229. GDPMANDEHYDRA-RXN (GDPMANDEHYDRA_RXN_c)
   GDP-alpha;-D-mannose => GDP-4-dehydro-alpha;-D-rhamnose + H2O  (cytosol)
   Genes: GLYMA.11G075700 or GLYMA.01G167500

1230. 1.1.1.271-RXN (1_1_1_271_RXN_c)
   H+ + NADPH + GDP-4-dehydro-alpha;-D-rhamnose => NADP+ + GDP-beta;-L-fucose  (cytosol)
   Genes: GLYMA.09G280100 or GLYMA.18G208900

1231. MANNPGUANYLTRANGDP-RXN (MANNPGUANYLTRANGDP_RXN_c)
   phosphate + GDP-alpha;-D-mannose => H+ + alpha;-D-mannose 1-phosphate + GDP  (cytosol)
   Genes: GLYMA.02G250800 or GLYMA.14G021800 or GLYMA.14G065900 or GLYMA.02G292800 or GLYMA.18G092900 or GLYMA.08G319500

1232. 2.7.7.13-RXN (2_7_7_13_RXN_c)
   H+ + alpha;-D-mannose 1-phosphate + GTP => diphosphate + GDP-alpha;-D-mannose  (cytosol)
   Genes: GLYMA.11G223700 or GLYMA.04G178400 or GLYMA.18G034400 or GLYMA.14G065900 or GLYMA.19G072300 or GLYMA.19G050100 or GLYMA.06G186400 or GLYMA.11G223500 or GLYMA.02G250800

1233. RXN-1882 (RXN_1882_c)
   GDP-alpha;-D-mannose <=> GDP-beta;-L-galactose  (cytosol)
   Genes: GLYMA.10G162000 or GLYMA.20G224400 or GLYMA.19G244600 or GLYMA.19G244700 or GLYMA.03G247000

1234. RXN-7772 (RXN_7772_c)
   GDP-beta;-L-gulose <=> GDP-beta;-L-galactose  (cytosol)
   Genes: GLYMA.03G247000 or GLYMA.20G224400 or GLYMA.19G244700 or GLYMA.19G244600 or GLYMA.10G162000

1235. RXN4FS-12 (RXN4FS_12_c)
   alpha;-D-mannose 1-phosphate + GDP-beta;-L-galactose => GDP-alpha;-D-mannose + beta;-L-galactose 1-phosphate  (cytosol)
   Genes: GLYMA.14G021800 or GLYMA.02G292800 or GLYMA.18G092900 or GLYMA.08G319500

1236. RXNQT-4142 (RXNQT_4142_c)
   H2O + beta;-L-galactose 1-phosphate => phosphate + L-galactopyranose  (cytosol)
   Genes: GLYMA.04G009800 or GLYMA.15G115500 or GLYMA.09G011100 or GLYMA.07G266200 or GLYMA.06G009800

1237. L-galactose dehydrogenase (RXN_1884_c)
   NAD + L-galactopyranose => H+ + NADH + L-galactono-1,4-lactone  (cytosol)
   Genes: GLYMA.08G064100 or GLYMA.07G185100

1238. RXN-13183 (RXN_13183_c)
   L-galactono-1,4-lactone + 4 an oxidized c-type cytochrome => 4 H+ + L-dehydro-ascorbate + 4 a reduced c-type cytochrome  (cytosol)
   Genes: GLYMA.02G166300 or GLYMA.10G104100

1239. RXN-12862 (RXN_12862_c)
   H2O + L-dehydro-ascorbate => dehydroascorbate (bicyclic form)  (cytosol)

1240. dehydroascorbate hydrolase (RXN_12861_c)
   dehydroascorbate (bicyclic form) => H+ + 2,3-dioxo-L-gulonate  (cytosol)

1241. RXN-12870 (RXN_12870_c)
   2,3-dioxo-L-gulonate => 2-carboxy-L-xylonolactone  (cytosol)

1242. RXN-12871 (RXN_12871_c)
   H2O + 2-carboxy-L-xylonolactone => H+ + 2-carboxy-L-threo-pentonate  (cytosol)

1243. RXN-12869 (RXN_12869_c)
   oxygen + 2 L-dehydro-ascorbate => 2 H+ + 2 cyclic-2,3-O-oxalyl-L-threonate  (cytosol)

1244. RXN-12872 (RXN_12872_c)
   cyclic-2,3-O-oxalyl-L-threonate <=> cyclic- 3,4-O-oxalyl-L-threonate  (cytosol)

1245. RXN-7771 (RXN_7771_c)
   GDP-alpha;-D-mannose => GDP-beta;-L-gulose  (cytosol)
   Genes: GLYMA.03G247000 or GLYMA.20G224400 or GLYMA.19G244700 or GLYMA.19G244600 or GLYMA.10G162000

1246. RXN4FS-8 (RXN4FS_8_c)
   phosphate + GDP-beta;-L-gulose => H+ + GDP + beta;-L-gulose 1-phosphate  (cytosol)

1247. RXN4FS-9 (RXN4FS_9_c)
   H2O + beta;-L-gulose 1-phosphate => phosphate + L-gulopyranose  (cytosol)

1248. L-gulose 1-dehydrogenase (RXN4FS_10_c)
   NAD + L-gulopyranose => H+ + NADH + L-gulono-1,4-lactone  (cytosol)

1249. L-gulonolactone oxidase (L_GULONOLACTONE_OXIDASE_RXN_c)
   oxygen + L-gulono-1,4-lactone => hydrogen peroxide + L-xylo-hex-3-ulono-1,4-lactone  (cytosol)
   Genes: GLYMA.16G020100 or GLYMA.17G195100 or GLYMA.16G020000 or GLYMA.07G050900 or GLYMA.19G259300 or GLYMA.16G019900 or GLYMA.03G260600 or GLYMA.19G259400

1250. RXN-8784 (RXN_8784_c)
   L-xylo-hex-3-ulono-1,4-lactone => H+ + L-ascorbate  (cytosol)

1251. RXN-12876 (RXN_12876_c)
   L-ascorbate + 2 an oxidized c-type cytochrome => H+ + L-dehydro-ascorbate + 2 a reduced c-type cytochrome  (cytosol)

1252. RXN-13185 (RXN_13185_c)
   2 H+ + 2 L-ascorbate + violaxanthin => 2 H2O + 2 L-dehydro-ascorbate + zeaxanthin  (cytosol)
   Genes: GLYMA.05G184900 or GLYMA.08G142900 or GLYMA.03G253500 or GLYMA.19G251000

1253. RXN-13193 (RXN_13193_NADP_c)
   2 H+ + 2 NADPH + 2 oxygen + zeaxanthin => 2 NADP+ + 2 H2O + violaxanthin  (cytosol)
   Genes: GLYMA.04G180600 or GLYMA.20G058100 or GLYMA.11G055700 or GLYMA.17G174500 or GLYMA.01G186200 or GLYMA.02G289400 or GLYMA.09G098900 or GLYMA.14G153300 or GLYMA.17G075800 or GLYMA.09G000600 or GLYMA.14G025600 or GLYMA.15G205900 or GLYMA.13G155200

1254. RXN-7886 (RXN_7886_c)
   2 oxygen + violaxanthin => 4,9-dimethyldodeca-2,4,6,8,10-pentaene-1,12-dial + 2 5,6-epoxy-3-hydroxy-9-apo-beta;-caroten-9-one  (cytosol)
   Genes: GLYMA.13G202200 or GLYMA.12G236700

1255. RXN1F-155 (RXN1F_155_c)
   violaxanthin <=> trans-neoxanthin  (cytosol)
   Genes: GLYMA.08G365700 or GLYMA.19G047800 or GLYMA.18G296600 or GLYMA.12G186300 or GLYMA.13G315200

1256. neoxanthin isomerase (RXN_8074_c)
   trans-neoxanthin => 9'-cis-neoxanthin  (cytosol)

1257. RXN-698 (RXN_698_c)
   oxygen + 9'-cis-neoxanthin => 2-cis,4-trans-xanthoxin + (3S,5R,6R)-3,5-dihydroxy-6,7-didehydro-5,6-dihydro-12'-apo-beta;-caroten-12'-al  (cytosol)
   Genes: GLYMA.01G154900 or GLYMA.05G140900 or GLYMA.06G085000 or GLYMA.08G176300 or GLYMA.08G096200 or GLYMA.04G083500 or GLYMA.15G250100 or GLYMA.08G255400 or GLYMA.04G083600 or GLYMA.06G085100

1258. 1.1.1.288-RXN (1_1_1_288_RXN_c)
   NAD + 2-cis,4-trans-xanthoxin => H+ + NADH + (+)-cis-abscisic aldehyde  (cytosol)
   Genes: GLYMA.08G255600 or GLYMA.18G209200 or GLYMA.16G049500 or GLYMA.03G041500 or GLYMA.09G279800 or GLYMA.11G151700 or GLYMA.11G151400

1259. 1.2.3.14-RXN (1_2_3_14_RXN_c)
   (+)-cis-abscisic aldehyde + oxygen + H2O => H+ + hydrogen peroxide + 2-cis-abscisate  (cytosol)

1260. 1.14.13.93-RXN (1_14_13_93_RXN_c)
   H+ + NADPH + oxygen + 2-cis-abscisate => NADP+ + H2O + 8'-hydroxyabscisate  (cytosol)
   Genes: GLYMA.02G053700 or GLYMA.07G126700 or GLYMA.17G133900 or GLYMA.04G030200 or GLYMA.16G076600 or GLYMA.02G132200 or GLYMA.07G212700 or GLYMA.02G083200 or GLYMA.09G218600 or GLYMA.05G051900 or GLYMA.02G083000 or GLYMA.17G242200 or GLYMA.16G109300 or GLYMA.06G030200 or GLYMA.09G282900 or GLYMA.16G168900 or GLYMA.14G082900 or GLYMA.01G153300 or GLYMA.16G110700 or GLYMA.12G146400 or GLYMA.16G168600

1261. RXN-8153 (RXN_8153_c)
   8'-hydroxyabscisate => phaseic acid  (cytosol)

1262. RXN-8155 (RXN_8155_c)
   2-cis-abscisate + UDP-alpha;-D-glucose => UDP + beta;-D-glucopyranosyl abscisate  (cytosol)
   Genes: GLYMA.10G262700 or GLYMA.02G104400 or GLYMA.07G215500 or GLYMA.02G104500 or GLYMA.17G166500 or GLYMA.02G104300

1263. RXN-7893 (RXN_7893_c)
   oxygen + 9'-cis-neoxanthin => 5,6-epoxy-3-hydroxy-12'-apo-beta;-caroten-12'-al + grasshopper ketone  (cytosol)
   Genes: GLYMA.13G202200 or GLYMA.12G236700

1264. RXN-7892 (RXN_7892_c)
   oxygen + 5,6-epoxy-3-hydroxy-12'-apo-beta;-caroten-12'-al => 4,9-dimethyldodeca-2,4,6,8,10-pentaene-1,12-dial + 5,6-epoxy-3-hydroxy-9-apo-beta;-caroten-9-one  (cytosol)
   Genes: GLYMA.13G202200 or GLYMA.12G236700

1265. RXN-7894 (RXN_7894_c)
   oxygen + 9'-cis-neoxanthin => 5,6-epoxy-3-hydroxy-9-apo-beta;-caroten-9-one + 3,5-dihydroxy-6,7-didehydro-12'-apo-beta;-caroten-12'-al  (cytosol)
   Genes: GLYMA.13G202200 or GLYMA.12G236700

1266. RXN-7895 (RXN_7895_c)
   oxygen + 3,5-dihydroxy-6,7-didehydro-12'-apo-beta;-caroten-12'-al => 4,9-dimethyldodeca-2,4,6,8,10-pentaene-1,12-dial + grasshopper ketone  (cytosol)
   Genes: GLYMA.13G202200 or GLYMA.12G236700

1267. RXN-13193 (RXN_13193_NAD_c)
   2 H+ + 2 NADH + 2 oxygen + zeaxanthin => 2 NAD + 2 H2O + violaxanthin  (cytosol)
   Genes: GLYMA.04G180600 or GLYMA.20G058100 or GLYMA.11G055700 or GLYMA.17G174500 or GLYMA.01G186200 or GLYMA.02G289400 or GLYMA.09G098900 or GLYMA.14G153300 or GLYMA.17G075800 or GLYMA.09G000600 or GLYMA.14G025600 or GLYMA.15G205900 or GLYMA.13G155200

1268. RXN-7885 (RXN_7885_c)
   2 oxygen + zeaxanthin => 4,9-dimethyldodeca-2,4,6,8,10-pentaene-1,12-dial + 2 3-hydroxy-beta;-ionone  (cytosol)
   Genes: GLYMA.13G202200 or GLYMA.12G236700

1269. zeaxanthin epoxidase (RXN_7978_NADP_c)
   H+ + NADPH + oxygen + zeaxanthin => NADP+ + H2O + antheraxanthin  (cytosol)
   Genes: GLYMA.04G180600 or GLYMA.20G058100 or GLYMA.02G289400 or GLYMA.09G098900 or GLYMA.14G153300 or GLYMA.17G075800 or GLYMA.01G186200 or GLYMA.17G174500 or GLYMA.09G000600 or GLYMA.14G025600 or GLYMA.15G205900 or GLYMA.13G155200 or GLYMA.11G055700

1270. antheraxanthin epoxidase (RXN_7979_NADP_c)
   H+ + NADPH + oxygen + antheraxanthin => NADP+ + H2O + violaxanthin  (cytosol)
   Genes: GLYMA.04G180600 or GLYMA.20G058100 or GLYMA.02G289400 or GLYMA.09G098900 or GLYMA.14G153300 or GLYMA.17G075800 or GLYMA.01G186200 or GLYMA.17G174500 or GLYMA.09G000600 or GLYMA.14G025600 or GLYMA.15G205900 or GLYMA.13G155200 or GLYMA.11G055700

1271. antheraxanthin epoxidase (RXN_7979_NAD_c)
   H+ + NADH + oxygen + antheraxanthin => NAD + H2O + violaxanthin  (cytosol)
   Genes: GLYMA.04G180600 or GLYMA.20G058100 or GLYMA.02G289400 or GLYMA.09G098900 or GLYMA.14G153300 or GLYMA.17G075800 or GLYMA.01G186200 or GLYMA.17G174500 or GLYMA.09G000600 or GLYMA.14G025600 or GLYMA.15G205900 or GLYMA.13G155200 or GLYMA.11G055700

1272. zeaxanthin epoxidase (RXN_7978_NAD_c)
   H+ + NADH + oxygen + zeaxanthin => NAD + H2O + antheraxanthin  (cytosol)
   Genes: GLYMA.04G180600 or GLYMA.20G058100 or GLYMA.02G289400 or GLYMA.09G098900 or GLYMA.14G153300 or GLYMA.17G075800 or GLYMA.01G186200 or GLYMA.17G174500 or GLYMA.09G000600 or GLYMA.14G025600 or GLYMA.15G205900 or GLYMA.13G155200 or GLYMA.11G055700

1273. RXN-8469 (RXN_8469_c)
   2 oxygen + zeaxanthin => 2 (3S)-3-hydroxycyclocitral + crocetin dialdehyde  (cytosol)
   Genes: GLYMA.01G154900

1274. RXN-15598 (RXN_15598_c)
   L-ascorbate + Fe3+ => IRON(II) + monodehydroascorbate radical  (cytosol)
   Genes: GLYMA.13G047600 or GLYMA.20G012400 or GLYMA.07G174600 or GLYMA.01G089700 or GLYMA.20G012500 or GLYMA.08G094000 or GLYMA.02G101300 or GLYMA.19G044200 or GLYMA.05G138800 or GLYMA.20G158300 or GLYMA.10G236200

1275. monodehydroascorbate reductase (NADPH) (RXN_3522_c)
   NADPH + 2 monodehydroascorbate radical => H+ + NADP+ + 2 L-ascorbate  (cytosol)
   Genes: GLYMA.10G067500 or GLYMA.11G209100

1276. L-ascorbate peroxidase (RXN_3521_c)
   2 H+ + hydrogen peroxide + 2 L-ascorbate => 2 H2O + 2 monodehydroascorbate radical  (cytosol)
   Genes: GLYMA.02G209000 or GLYMA.19G103900 or GLYMA.15G180400 or GLYMA.01G162400 or GLYMA.14G177200 or GLYMA.12G073100 or GLYMA.12G032300 or GLYMA.10G072600 or GLYMA.04G248300 or GLYMA.01G164600 or GLYMA.11G107200 or GLYMA.01G164700 or GLYMA.06G114400 or GLYMA.11G078400 or GLYMA.19G051400 or GLYMA.U021900 or GLYMA.11G080900 or GLYMA.06G068200

1277. L-ascorbate peroxidase (RXN_3523_c)
   2 monodehydroascorbate radical => H+ + L-dehydro-ascorbate + L-ascorbate  (cytosol)

1278. RXN-3541 (RXN_3541_c)
   4 H+ + oxygen + 4 L-ascorbate => 2 H2O + 4 monodehydroascorbate radical  (cytosol)
   Genes: GLYMA.06G307100 or GLYMA.05G082900 or GLYMA.15G109000 or GLYMA.19G054000 or GLYMA.13G033600 or GLYMA.07G261800 or GLYMA.14G041300 or GLYMA.12G192800 or GLYMA.17G180400 or GLYMA.01G183100 or GLYMA.06G318800 or GLYMA.08G343500 or GLYMA.05G056100 or GLYMA.20G051600 or GLYMA.08G138900 or GLYMA.11G256700 or GLYMA.17G012300 or GLYMA.06G019800 or GLYMA.12G097700 or GLYMA.04G119600 or GLYMA.07G225400 or GLYMA.05G082700 or GLYMA.20G051700 or GLYMA.20G051900 or GLYMA.17G138300 or GLYMA.U040600 or GLYMA.07G225300 or GLYMA.17G180500 or GLYMA.20G025200 or GLYMA.11G059200 or GLYMA.13G076900

1279. L_ASCORBATE_PEROXIDASE_RXN_c
   H+ + hydrogen peroxide + L-ascorbate => 2 H2O + L-dehydro-ascorbate  (cytosol)
   Genes: GLYMA.U021900 or GLYMA.01G164600 or GLYMA.15G180400 or GLYMA.14G177200 or GLYMA.19G103900 or GLYMA.02G209000 or GLYMA.19G051400 or GLYMA.11G107200 or GLYMA.01G164700 or GLYMA.12G032300 or GLYMA.06G114400 or GLYMA.04G248300 or GLYMA.01G162400 or GLYMA.11G080900 or GLYMA.12G073100 or GLYMA.10G072600 or GLYMA.06G068200 or GLYMA.11G078400

1280. PROTOHEMEFERROCHELAT-RXN (PROTOHEMEFERROCHELAT_RXN_c)
   IRON(II) + protoporphyrin IX => 2 H+ + Heme  (cytosol)
   Genes: GLYMA.U039000 or GLYMA.04G050400 or GLYMA.05G197600 or GLYMA.08G005000 or GLYMA.04G205600 or GLYMA.06G051100 or GLYMA.06G159900

1281. Fenton reaction (RXN_12540_c)
   hydrogen peroxide + IRON(II) => OH- + Fe3+ + hydroxyl radical  (cytosol)

1282. RXN-12541 (RXN_12541_c)
   2 oxygen + 2 IRON(II) => 2 Fe3+ + 2 superoxide anion  (cytosol)

1283. SUPEROX-DISMUT-RXN (SUPEROX_DISMUT_RXN_c)
   2 H+ + 2 superoxide anion => hydrogen peroxide + oxygen  (cytosol)
   Genes: GLYMA.06G144500 or GLYMA.10G117100 or GLYMA.12G178800 or GLYMA.03G242900 or GLYMA.20G050800 or GLYMA.10G193500 or GLYMA.16G153900 or GLYMA.19G240400 or GLYMA.02G087700 or GLYMA.12G081300 or GLYMA.04G221300 or GLYMA.11G192700 or GLYMA.20G196900

1284. RXN0-1483 (RXN0_1483_c)
   4 H+ + oxygen + 4 IRON(II) => 2 H2O + 4 Fe3+  (cytosol)
   Genes: GLYMA.02G262500 or GLYMA.05G095400 or GLYMA.14G197500 or GLYMA.18G024600 or GLYMA.14G056800 or GLYMA.01G124500 or GLYMA.19G118800 or GLYMA.07G155200 or GLYMA.18G004600 or GLYMA.18G205800 or GLYMA.03G050100 or GLYMA.02G230400 or GLYMA.11G232600 or GLYMA.03G007300

1285. RXN-13689 (RXN_13689_c)
   oxygen + L-gulono-1,4-lactone => H+ + hydrogen peroxide + L-ascorbate  (cytosol)
   Genes: GLYMA.16G020100 or GLYMA.17G195100 or GLYMA.16G020000 or GLYMA.07G050900 or GLYMA.19G259300 or GLYMA.16G019900 or GLYMA.03G260600 or GLYMA.19G259400

1286. RXN-8783 (RXN_8783_c)
   H2O + L-gulono-1,4-lactone => H+ + L-gulonate  (cytosol)

1287. RXN4FS-11 (RXN4FS_11_c)
   4 an oxidized c-type cytochrome + L-gulono-1,4-lactone => 4 H+ + L-dehydro-ascorbate + 4 a reduced c-type cytochrome  (cytosol)
   Genes: GLYMA.02G166300 or GLYMA.10G104100

1288. RXN4FS-13 (RXN4FS_13_c)
   alpha;-D-glucose 1-phosphate + GDP-beta;-L-galactose => GDP-alpha;-D-glucose + beta;-L-galactose 1-phosphate  (cytosol)
   Genes: GLYMA.14G021800 or GLYMA.02G292800 or GLYMA.18G092900 or GLYMA.08G319500

1289. RXNQT-4141 (RXNQT_4141_c)
   phosphate + GDP-beta;-L-galactose => H+ + GDP + beta;-L-galactose 1-phosphate  (cytosol)
   Genes: GLYMA.14G021800 or GLYMA.08G319500 or GLYMA.18G092900 or GLYMA.02G292800

1290. DTDPGLUCOSEPP-RXN (DTDPGLUCOSEPP_RXN_c)
   H+ + alpha;-D-glucose 1-phosphate + TTP => diphosphate + dTDP-alpha;-D-glucose  (cytosol)

1291. DTDPGLUCDEHYDRAT-RXN (DTDPGLUCDEHYDRAT_RXN_c)
   dTDP-alpha;-D-glucose => H2O + dTDP-4-dehydro-6-deoxy-alpha;-D-glucopyranose  (cytosol)

1292. DTDPDEHYDRHAMEPIM-RXN (DTDPDEHYDRHAMEPIM_RXN_c)
   dTDP-4-dehydro-6-deoxy-alpha;-D-glucopyranose => dTDP-4-dehydro-beta;-L-rhamnose  (cytosol)
   Genes: GLYMA.05G050500 or GLYMA.01G215400 or GLYMA.17G132500

1293. RXN-5461 (RXN_5461_c)
   H+ + NADPH + dTDP-4-dehydro-6-deoxy-alpha;-D-glucopyranose => NADP+ + dTDP-beta;-L-rhamnose  (cytosol)
   Genes: GLYMA.05G050500 or GLYMA.01G215400 or GLYMA.17G132500

1294. DTDPDEHYRHAMREDUCT-RXN (DTDPDEHYRHAMREDUCT_RXN_c)
   NADP+ + dTDP-beta;-L-rhamnose => H+ + NADPH + dTDP-4-dehydro-beta;-L-rhamnose  (cytosol)
   Genes: GLYMA.07G075200 or GLYMA.03G015100 or GLYMA.01G215400 or GLYMA.05G050500 or GLYMA.17G132500

1295. DTDPRHAMSYNTHMULTI-RXN (DTDPRHAMSYNTHMULTI_RXN_c)
   NAD + dTDP-beta;-L-rhamnose => H+ + NADH + dTDP-4-dehydro-6-deoxy-alpha;-D-glucopyranose  (cytosol)
   Genes: GLYMA.05G050500 or GLYMA.01G215400 or GLYMA.17G132500

1296. GLUC1PURIDYLTRANS-RXN (GLUC1PURIDYLTRANS_RXN_c)
   H+ + UTP + alpha;-D-glucose 1-phosphate <=> UDP-alpha;-D-glucose + diphosphate  (cytosol)
   Genes: GLYMA.12G133100 or GLYMA.09G113700 or GLYMA.11G231700 or GLYMA.18G025500 or GLYMA.10G114200 or GLYMA.14G210700 or GLYMA.02G241100 or GLYMA.19G104700 or GLYMA.06G001900 or GLYMA.18G044400 or GLYMA.U041600 or GLYMA.04G245100 or GLYMA.13G152500 or GLYMA.06G118100

1297. 2.4.1.195-RXN (2_4_1_195_RXN_c)
   UDP-alpha;-D-glucose + phenylacetothiohydroximate => UDP + benzyl-desulfoglucosinolate  (cytosol)
   Genes: GLYMA.02G029900 or GLYMA.01G036000

1298. 2.4.1.210-RXN (2_4_1_210_RXN_c)
   H2O + UDP-alpha;-D-glucose + limonin => 2 H+ + UDP + glucosyl-limonin  (cytosol)
   Genes: GLYMA.19G029600

1299. 2.4.1.218-RXN (2_4_1_218_RXN_c)
   UDP-alpha;-D-glucose + benzene-1,4-diol => H+ + UDP + hydroquinone-O-beta;-D-glucopyranoside  (cytosol)
   Genes: GLYMA.08G338700 or GLYMA.19G254500 or GLYMA.08G338500 or GLYMA.07G116500 or GLYMA.08G338800 or GLYMA.01G074600 or GLYMA.07G110300 or GLYMA.08G338200 or GLYMA.19G102800 or GLYMA.07G119400 or GLYMA.08G367000 or GLYMA.07G110500 or GLYMA.08G338100 or GLYMA.03G116100 or GLYMA.08G338900 or GLYMA.03G104500 or GLYMA.03G256500 or GLYMA.03G115800 or GLYMA.08G338300 or GLYMA.03G116200 or GLYMA.03G104800 or GLYMA.08G338600 or GLYMA.03G104700

1300. GALLATE-1-BETA-GLUCOSYLTRANSFERASE-RXN (GALLATE_1_BETA_GLUCOSYLTRANSFERASE_RXN_c)
   UDP-alpha;-D-glucose + gallate => UDP + 1-O-galloyl-beta;-D-glucose  (cytosol)
   Genes: GLYMA.20G128100 or GLYMA.14G166400

1301. RXN-11655 (RXN_11655_c)
   UDP-alpha;-D-glucose + indole-3-butyrate => UDP + indole-3-butyryl-glucose  (cytosol)
   Genes: GLYMA.02G230900 or GLYMA.18G265700 or GLYMA.09G246000 or GLYMA.02G231000 or GLYMA.11G164600 or GLYMA.14G198100 or GLYMA.14G198300

1302. RXN-11660 (RXN_11660_c)
   UDP-alpha;-D-glucose + benzoate => UDP + benzoyl-beta;-D-glucopyranose  (cytosol)
   Genes: GLYMA.13G061400 or GLYMA.08G125600 or GLYMA.02G310200

1303. RXN-11705 (RXN_11705_c)
   UDP-alpha;-D-glucose + gentisate => H+ + UDP + 2,5-dihydroxybenzoate 5-O-beta;-D-glucoside  (cytosol)
   Genes: GLYMA.01G067100 or GLYMA.06G206700 or GLYMA.14G054400

1304. RXN-12123 (RXN_12123_c)
   UDP-alpha;-D-glucose + solasodine => H+ + UDP + solasodine 3-O-beta;-D-glucopyranoside  (cytosol)
   Genes: GLYMA.10G224000 or GLYMA.02G081000 or GLYMA.20G167900 or GLYMA.17G119100

1305. RXN-12127 (RXN_12127_c)
   UDP-alpha;-D-glucose + cholesterol => H+ + UDP + cholesteryl-beta;-D-glucoside  (cytosol)
   Genes: GLYMA.18G239800 or GLYMA.03G083100 or GLYMA.18G149700 or GLYMA.08G184700

1306. RXN-12370 (RXN_12370_c)
   UDP-alpha;-D-glucose + 4-tyrosol => H+ + UDP + salidroside  (cytosol)
   Genes: GLYMA.02G104600 or GLYMA.02G105000

1307. RXN-13121 (RXN_13121_c)
   UDP-alpha;-D-glucose + 2-deoxystreptamine => H+ + UDP + 2'-deamino-2'-hydroxyparomamine  (cytosol)
   Genes: GLYMA.13G339400

1308. flavonol 3-O-glucosyltransferase (RXN_13452_c)
   UDP-alpha;-D-glucose + daphnetin => H+ + UDP + 3-O-beta;-D-glucosyl-daphnetin  (cytosol)
   Genes: GLYMA.09G082900 or GLYMA.02G309800

1309. steviol UDP glucosyltransferase (RXN_13511_c)
   UDP-alpha;-D-glucose + steviol => H+ + UDP + steviolmonoside  (cytosol)
   Genes: GLYMA.14G198600 or GLYMA.18G057800

1310. steviolmonoside 19-O-UDP glucosyltransferase (RXN_13512_c)
   UDP-alpha;-D-glucose + steviolmonoside => H+ + UDP + rubusoside  (cytosol)
   Genes: GLYMA.09G245900 or GLYMA.16G158100 or GLYMA.18G247000

1311. rubusoside 2'-O-UDP glucosyltransferase (RXN_13515_c)
   UDP-alpha;-D-glucose + rubusoside => H+ + UDP + stevioside  (cytosol)

1312. stevioside 3'-O-UDP glucosyltransferase (RXN_13517_c)
   UDP-alpha;-D-glucose + stevioside => H+ + UDP + rebaudioside A  (cytosol)

1313. steviolmonoside 2'-O-UDP glucosyltransferase (RXN_13513_c)
   UDP-alpha;-D-glucose + steviolmonoside => H+ + UDP + steviolbioside  (cytosol)

1314. steviolbioside 19-O-UDP glucosyltransferase (RXN_13514_c)
   UDP-alpha;-D-glucose + steviolbioside => H+ + UDP + stevioside  (cytosol)
   Genes: GLYMA.09G245900 or GLYMA.16G158100 or GLYMA.18G247000

1315. steviolbioside 3'-O-UDP glucosyltransferase (RXN_13516_c)
   UDP-alpha;-D-glucose + steviolbioside => H+ + UDP + rebaudioside B  (cytosol)

1316. bebaudioside B 19-O-UDP glucosyltransferase (RXN_13518_c)
   UDP-alpha;-D-glucose + rebaudioside B => H+ + UDP + rebaudioside A  (cytosol)
   Genes: GLYMA.09G245900 or GLYMA.16G158100 or GLYMA.18G247000

1317. steviol 19-O-UDP glucosyltransferase (RXN_13520_c)
   UDP-alpha;-D-glucose + steviol => H+ + UDP + 19-O-beta;-glucopyranosyl-steviol  (cytosol)
   Genes: GLYMA.09G245900 or GLYMA.16G158100 or GLYMA.18G247000

1318. 19-O-beta;-glucopyranosyl steviol 13-O-glucosyltransferase (RXN_13521_c)
   UDP-alpha;-D-glucose + 19-O-beta;-glucopyranosyl-steviol => H+ + UDP + rubusoside  (cytosol)
   Genes: GLYMA.14G198600 or GLYMA.18G057800

1319. curcumin 4'-O-beta;-D-gentiobioside 1,6-glucosyltransferase (RXN_13813_c)
   UDP-alpha;-D-glucose + curcumin 4'-O-beta;-D-gentiobioside => H+ + UDP + curcumin 4'-O-beta;-D-gentiotrioside  (cytosol)

1320. curcumin 4'-O-beta;-D-gentiotrioside 1,6-glucosyltransferase (RXN_13814_c)
   UDP-alpha;-D-glucose + curcumin 4'-O-beta;-D-gentiotrioside => H+ + UDP + curcumin 4'-O-beta;-D-gentiotetraside  (cytosol)

1321. quercetin 3-glycoside 2"-glucosyltransferase (RXN_14001_c)
   UDP-alpha;-D-glucose + quercetin 3-O-sophoroside => H+ + UDP + quercetin 3-O-beta;-D-glucosyl-(1->2)-glucosyl-(1->2)-beta;-D-glucoside  (cytosol)

1322. 2,5,7-trihydroxyflavanone dibenzoylmethane tautomer 8C-glucosyltransferase (RXN_14085_c)
   UDP-alpha;-D-glucose + 2,5,7-trihydroxyflavanone dibenzoylmethane tautomer => 2 H+ + UDP + 8C-glucosyl-2,5,7-trihydroxyflavanone  (cytosol)
   Genes: GLYMA.16G212000 or GLYMA.09G162400

1323. 2,5,7-trihydroxyflavanone 8C-glucoside dehydratase (RXN_14087_c)
   H+ + 8C-glucosyl-2,5,7-trihydroxyflavanone => H2O + 8C-hexosyl chrysin  (cytosol)

1324. 2,5,7-trihydroxyflavanone dibenzoylmethane tautomer 6C-glucosyltransferase (RXN_14086_c)
   UDP-alpha;-D-glucose + 2,5,7-trihydroxyflavanone dibenzoylmethane tautomer => H+ + UDP + 6C-glucosyl-2,5,7-trihydroxyflavanone  (cytosol)
   Genes: GLYMA.16G212000 or GLYMA.09G162400

1325. 2,5,7-trihydroxyflavanone 6C-glucoside dehydratase (RXN_14088_c)
   6C-glucosyl-2,5,7-trihydroxyflavanone => H+ + H2O + 6C-hexosyl chrysin  (cytosol)

1326. wogonin 7-O-glucosyltransferase (RXN_14239_c)
   UDP-alpha;-D-glucose + wogonin => H+ + UDP + wogonin 7-O-beta;-D-glucoside  (cytosol)

1327. RXN-1442 (RXN_1442_c)
   UDP-alpha;-D-glucose + indolylmethylthiohydroximate => UDP + indolylmethyl-desulfoglucosinolate  (cytosol)
   Genes: GLYMA.01G036000 or GLYMA.02G029900

1328. RXN-15236 (RXN_15236_c)
   UDP-alpha;-D-glucose + 7-deoxyloganetin => H+ + UDP + 7-deoxyloganin  (cytosol)
   Genes: GLYMA.13G196400 or GLYMA.14G151500 or GLYMA.08G178300 or GLYMA.14G175400 or GLYMA.15G234700 or GLYMA.19G036100 or GLYMA.19G028000 or GLYMA.04G100500 or GLYMA.20G057500 or GLYMA.13G029500 or GLYMA.19G035800 or GLYMA.12G149400 or GLYMA.U025200 or GLYMA.14G175800 or GLYMA.13G051800 or GLYMA.14G175000 or GLYMA.04G188100 or GLYMA.15G054400 or GLYMA.19G038500 or GLYMA.18G265900 or GLYMA.06G241400 or GLYMA.19G036000 or GLYMA.08G244700 or GLYMA.18G266000 or GLYMA.14G198000 or GLYMA.06G102300 or GLYMA.01G033100 or GLYMA.15G051300 or GLYMA.13G029900 or GLYMA.15G054300 or GLYMA.13G090300 or GLYMA.15G054500 or GLYMA.08G178200 or GLYMA.14G175100 or GLYMA.02G194600 or GLYMA.13G058000 or GLYMA.03G091400 or GLYMA.08G243700

1329. (+)-secoisolariciresinol glucosyltransferase (RXN_15442_c)
   UDP-alpha;-D-glucose + (+)-secoisolariciresinol => H+ + UDP + (+)-secoisolariciresinol monoglucoside  (cytosol)
   Genes: GLYMA.19G025100 or GLYMA.13G061500 or GLYMA.13G173900 or GLYMA.13G061600 or GLYMA.19G025200 or GLYMA.18G247100

1330. (+)-secoisolariciresinol monoglucoside glucosyltransferase (RXN_15443_c)
   UDP-alpha;-D-glucose + (+)-secoisolariciresinol monoglucoside => H+ + UDP + (+)-secoisolariciresinol diglucoside  (cytosol)
   Genes: GLYMA.19G025100 or GLYMA.13G061500 or GLYMA.13G173900 or GLYMA.13G061600 or GLYMA.19G025200 or GLYMA.18G247100

1331. RXN-2208 (RXN_2208_c)
   UDP-alpha;-D-glucose + 4-methylthiobutylhydroximate => H+ + UDP + 3-methylthiopropyl-desulfoglucosinolate  (cytosol)
   Genes: GLYMA.01G036000 or GLYMA.02G029900

1332. RXN-4721 (RXN_4721_c)
   UDP-alpha;-D-glucose + trans-zeatin => H+ + UDP + trans-zeatin-7-N-glucoside  (cytosol)
   Genes: GLYMA.11G225600 or GLYMA.11G225500